Path2Models BMID000000142645: Zeatin biosynthesis
Organism: Xanthomonas campestris pv. raphani 756C
1 reaction and 1 gene.
The model assigns no subsystems; reactions are grouped by the KEGG pathway of their KEGG reaction, so a group may be only a fragment of its pathway. Arrows are two-way because the pipeline did not curate directions.

- Dimethylallyl diphosphate + polynucleotide <=> diphosphate(3-) + tRNA containing 6-isopentenyladenosine in the intracellular. delta2-isopentenyl-diphosphate:tRNA isopentenyltransferase (EC 2.5.1.75, 2.5.1.8), encoded by XCR_1951.